Pathway: Glycerophospholipid metabolism - Escherichia coli O18:K1:H7 IHE3034 (ExPEC)
KEGG pathway eih00564
Organism: Escherichia coli O18:K1:H7 IHE3034 (ExPEC) (Prokaryotes > Bacteria > Enterobacteria > Escherichia)
Projected from a reference pathway through KEGG orthologs, so not all of it need apply to this organism.
Class: Metabolism > Lipid metabolism

## Phosphatidylethanolamine (PE) biosynthesis, PA => PS => PE (module M00093, complete in this genome)
1. Phosphatidate => CDP-diacylglycerol. CTP + Phosphatidate <=> Diphosphate + CDP-diacylglycerol (R01799, EC 2.7.7.41). Catalysed by phosphatidate cytidylyltransferase: cdsA (ECOK1_0176), cdsA (ECOK1_1575).
2. CDP-diacylglycerol => Phosphatidylserine. CDP-diacylglycerol + L-Serine <=> CMP + Phosphatidylserine (R01800, EC 2.7.8.8). Catalysed by CDP-diacylglycerol---serine O-phosphatidyltransferase: pssA (ECOK1_2929).
3. Phosphatidylserine => Phosphatidylethanolamine. Phosphatidylserine <=> Phosphatidylethanolamine + CO2 (R02055, EC 4.1.1.65). Catalysed by phosphatidylserine decarboxylase: psd (ECOK1_4674).

## Further reactions
* 1,2-Diacyl-sn-glycerol => Phosphatidate. ATP + 1,2-Diacyl-sn-glycerol <=> ADP + Phosphatidate (R02240, EC 2.7.1.107). Catalysed by diacylglycerol kinase (ATP): dgkA (ECOK1_4529).
* Phosphatidylcholine => 1-Acyl-sn-glycero-3-phosphocholine. Phosphatidylcholine + H2O <=> 1-Acyl-sn-glycero-3-phosphocholine + Fatty acid (R01315, EC 3.1.1.4). Catalysed by phospholipase A1/A2: pldA (ECOK1_4271).
* Phosphatidylcholine => 2-Acyl-sn-glycero-3-phosphocholine. Phosphatidylcholine + H2O <=> 2-Acyl-sn-glycero-3-phosphocholine + Fatty acid (R01316, EC 3.1.1.32). Catalysed by phospholipase A1/A2: pldA.
* sn-Glycero-3-phosphocholine => sn-Glycerol 3-phosphate + Choline. sn-Glycero-3-phosphocholine + H2O <=> Choline + sn-Glycerol 3-phosphate (R01030, EC 3.1.4.46). Catalysed by glycerophosphoryl diester phosphodiesterase: ECOK1_3870, glpQ (ECOK1_2473).
* sn-Glycerol 3-phosphate <=> Glycerone phosphate. sn-Glycerol 3-phosphate + NAD+ <=> Glycerone phosphate + NADH + H+ (R00842, EC 1.1.1.94). Catalysed by glycerol-3-phosphate dehydrogenase (NAD(P)+): ECOK1_4052.
* 1-Acyl-sn-glycerol 3-phosphate => Phosphatidate. Phosphatidate + CoA <=> 1-Acyl-sn-glycerol 3-phosphate + Acyl-CoA (R02241, EC 2.3.1.51). Catalysed by 1-acyl-sn-glycerol-3-phosphate acyltransferase: plsC (ECOK1_3441).
* sn-Glycerol 3-phosphate <=> Glycerone phosphate. sn-Glycerol 3-phosphate + NADP+ <=> Glycerone phosphate + NADPH + H+ (R00844, EC 1.1.1.94). Catalysed by glycerol-3-phosphate dehydrogenase (NAD(P)+): ECOK1_4052.
* sn-Glycerol 3-phosphate <=> Glycerone phosphate. sn-Glycerol 3-phosphate + FAD <=> Glycerone phosphate + FADH2 (R00848, EC 1.1.5.3). Catalysed by glycerol-3-phosphate dehydrogenase: glpD (ECOK1_3841), glpA (ECOK1_2475); glycerol-3-phosphate dehydrogenase subunit B: glpB (ECOK1_2476); glycerol-3-phosphate dehydrogenase subunit C: glpC (ECOK1_2477).
* sn-Glycerol 3-phosphate => 1-Acyl-sn-glycerol 3-phosphate. sn-Glycerol 3-phosphate + Acyl-CoA <=> 1-Acyl-sn-glycerol 3-phosphate + CoA (R00851, EC 2.3.1.15). Catalysed by glycerol-3-phosphate O-acyltransferase: plsB (ECOK1_4528).
* sn-Glycerol 3-phosphate => 1-Acyl-sn-glycerol 3-phosphate. Acyl phosphate + sn-Glycerol 3-phosphate <=> 1-Acyl-sn-glycerol 3-phosphate + Orthophosphate (R12241, EC 2.3.1.275). Catalysed by acyl phosphate:glycerol-3-phosphate acyltransferase: plsY (ECOK1_3490).
* Phosphatidylserine => 2-Acyl-sn-glycero-3-phosphoserine. Phosphatidylserine + H2O <=> 2-Acyl-sn-glycero-3-phosphoserine + Fatty acid (R04034, EC 3.1.1.32). Catalysed by phospholipase A1/A2: pldA.
* Ethanolamine <=> Acetaldehyde. Ethanolamine <=> Acetaldehyde + Ammonia (R00749, EC 4.3.1.7). Catalysed by ethanolamine ammonia-lyase large subunit: eutB (ECOK1_2756); ethanolamine ammonia-lyase small subunit: eutC (ECOK1_2755); ethanolamine utilization protein EutA: eutA (ECOK1_2757).
* Phosphatidylethanolamine => 1-Acyl-sn-glycero-3-phosphoethanolamine. Phosphatidylethanolamine + H2O <=> 1-Acyl-sn-glycero-3-phosphoethanolamine + Fatty acid (R02053, EC 3.1.1.4). Catalysed by phospholipase A1/A2: pldA.
* sn-Glycero-3-phosphoethanolamine => Ethanolamine + sn-Glycerol 3-phosphate. sn-Glycero-3-phosphoethanolamine + H2O <=> Ethanolamine + sn-Glycerol 3-phosphate (R01470, EC 3.1.4.46). Catalysed by glycerophosphoryl diester phosphodiesterase: ECOK1_3870, glpQ.
* Phosphatidylethanolamine => 2-Acyl-sn-glycero-3-phosphoethanolamine. Phosphatidylethanolamine + H2O <=> 2-Acyl-sn-glycero-3-phosphoethanolamine + Fatty acid (R02054, EC 3.1.1.32). Catalysed by phospholipase A1/A2: pldA.
* 2-Acyl-sn-glycero-3-phosphoethanolamine => Phosphatidylethanolamine. Acyl-[acyl-carrier protein] + 2-Acyl-sn-glycero-3-phosphoethanolamine <=> Acyl-carrier protein + Phosphatidylethanolamine (R04864, EC 2.3.1.40). Catalysed by acyl-[acyl-carrier-protein]-phospholipid O-acyltransferase / long-chain-fatty-acid--[acyl-carrier-protein] ligase: aas (ECOK1_3240).
* CDP-diacylglycerol => Phosphatidate. CDP-diacylglycerol + H2O <=> CMP + Phosphatidate (R01797, EC 3.6.1.26). Catalysed by CDP-diacylglycerol pyrophosphatase: cdh (ECOK1_4386).
* CDP-diacylglycerol => Phosphatidylglycerophosphate. CDP-diacylglycerol + sn-Glycerol 3-phosphate <=> CMP + Phosphatidylglycerophosphate (R01801, EC 2.7.8.5). Catalysed by CDP-diacylglycerol---glycerol-3-phosphate 3-phosphatidyltransferase: pgsA (ECOK1_2029).
* Phosphatidylglycerophosphate => Phosphatidylglycerol. Phosphatidylglycerophosphate + H2O <=> Phosphatidylglycerol + Orthophosphate (R02029, EC 3.1.3.27). Catalysed by phosphatidylglycerophosphatase A: pgpA (ECOK1_0398); phosphatidylglycerophosphatase B: pgpB (ECOK1_1493); phosphatidylglycerophosphatase C: yhfB (ECOK1_2904).
* Phosphatidylglycerol => Cardiolipin. 2 Phosphatidylglycerol <=> Cardiolipin + Glycerol (R07390, EC 2.7.8.-). Catalysed by cardiolipin synthase A/B: cls (ECOK1_1404), ECOK1_0791.
* Phosphatidylglycerol => Cardiolipin. Phosphatidylglycerol + Phosphatidylethanolamine <=> Cardiolipin + Ethanolamine (R11062, EC 2.7.8.-). Catalysed by cardiolipin synthase C: ECOK1_1152.

## Other genes on the map
* pldB (ECOK1_4275): lysophospholipase L2 [K01048; EC 3.1.1.5]

## Modules complete in this genome
* Phosphatidylethanolamine (PE) biosynthesis, PA => PS => PE (M00093)
